Butanoate metabolism in Lactobacillus pobuzihii E100301 KCTC 13174
Subsystem of EMBL GEMs Lactobacillus pobuzihii E100301 KCTC 13174, a genome-scale metabolic model of Lactobacillus pobuzihii E100301 KCTC 13174. It holds 6 reactions and 3 genes.
The model file names no subsystems; reactions are grouped by the subsystem or pathway that their identifiers have in BiGG, VMH, KEGG or MetaCyc, so a group may be only a fragment of its pathway.

1. R R  butanediol dehydrogenase (BTDD_RR), EC 1.1.1.4
   NAD+ + R R 2 3 Butanediol <=> H+ + NADH + R Acetoin  (cytosol)
   Genes: WP_017867637.1

2. Acetoin dehydrogenase (ACTD), EC 1.1.1.303
   NAD+ + R Acetoin => H+ + NADH + Diacetyl  (cytosol)
   Genes: WP_017867767.1

3. Acetoin dehydrogenase (ACTDa)
   NADP+ + R Acetoin => H+ + NADPH + Diacetyl  (cytosol)
   Genes: WP_017867767.1

4. Butyrate kinase (BUTKr), EC 2.7.2.7
   ATP + Butyrate (n-C4:0) => ADP + Butanoyl phosphate  (cytosol)

5. Phosphate butyryltransferase (PBUTT), EC 2.3.1.19
   Butanoyl-CoA + Phosphate <=> CoA + Butanoyl phosphate  (cytosol)
   Genes: WP_017868585.1

6. HCO3 equilibration reaction (HCO3E), EC 4.2.1.1
   CO2 + H2O <=> H+ + Bicarbonate  (cytosol)
   Genes: none (spontaneous)